One subsystem of blankName (kaist-sbml/BtaSBML2964), a genome-scale metabolic model of Homo sapiens: 8 reactions and 8 genes.

1. protein-omega-N-(ADP-D-ribosyl)-L-arginine ADP-ribosylhydrolase, EC 3.2.2.19
   [protein]-omega-N-(ADP-D-ribosyl)-L-arginine + H2O → [protein]-L-arginine + ADP-ribose  (cytosol)
   Genes: ADPRH

2. Protein arginine iminohydrolase, EC 3.5.3.15
   [protein]-L-arginine + H2O → [protein]-L-citrulline + NH4+  (cytosol)
   Genes: PADI4 or PADI3 or PADI1 or PADI6 or PADI2

3. MAR09735
   [protein]-L-citrulline + H2O → [protein] + citrulline  (cytosol)

4. MAR07282
   [protein] + asparagine → [protein]-L-asparagine + H2O  (cytosol)

5. MAR07616
   [protein] + tyrosine → [protein]-L-tyrosine + H2O  (cytosol)

6. 3'-Phosphoadenylylsulfate:protein-tyrosine O-sulfotransferase, EC 2.8.2.20
   [protein]-L-tyrosine + PAPS ⇌ [protein]-tyrosine-O-sulfate + H+ + PAP  (cytosol)
   Genes: TPST2 or TPST1

7. MAR07621
   [protein] + arginine → [protein]-L-arginine + H2O  (cytosol)

8. Nomega-(ADP-D-ribosyl)-L-arginine ADP-ribosylhydrolase, EC 3.2.2.19
   H2O + N(omega)-(ADP-D-ribosyl)-L-arginine → ADP-ribose + arginine  (cytosol)
   Genes: ADPRH

Genes: TPST2, TPST1, PADI4, PADI3, PADI1, PADI6, PADI2, ADPRH

Subsystem: Protein modification